bin21_SPAdes_re-assembly_contigs.fa_assembly.RAST.mdl (vicru93/Community-scale-metabolic-modelling-in-AD): Starch and sucrose metabolism
Organism: an organism or community that the file does not name
14 reactions and 24 genes.
The model file names no subsystems; reactions are grouped by the subsystem or pathway that their identifiers have in BiGG, VMH, KEGG or MetaCyc, so a group may be only a fragment of its pathway.

reaction | equation | compartment | EC | gene rule | PMID
alpha,alpha-Trehalose-6-phosphate phosphoglucohydrolase | H2O + Trehalose 6-phosphate ⇌ D-Glucose + D-glucose-6-phosphate | cytosol | 3.2.1.122, 3.2.1.93 | bin21_SPAdes_re-assembly_contigs.fa_assembly.RAST.CDS.1620 and bin21_SPAdes_re-assembly_contigs.fa_assembly.RAST.CDS.1620_mRNA | -
Amylomaltase (maltotetraose) | Maltose + Maltotetraose ⇌ D-Glucose + Maltopentaose | cytosol | 2.4.1.25, 3.2.1.20, 4.2.1.131, 2.4.1.8 | bin21_SPAdes_re-assembly_contigs.fa_assembly.RAST.CDS.80_mRNA and bin21_SPAdes_re-assembly_contigs.fa_assembly.RAST.CDS.80 | -
alpha,alpha-Trehalose:orthophosphate beta-D-glucosyltransferase | Phosphate + TRHL ⇌ D-Glucose + beta-D-Glucose 1-phosphate | cytosol | 2.4.1.64 | bin21_SPAdes_re-assembly_contigs.fa_assembly.RAST.CDS.1796 | -
Maltose:phosphate 1-beta-D-glucosyltransferase | Phosphate + Maltose ⇌ D-Glucose + beta-D-Glucose 1-phosphate | cytosol | 2.4.1.8 | bin21_SPAdes_re-assembly_contigs.fa_assembly.RAST.CDS.1796 | -
Amylomaltase (maltopentaose) | Maltose + Maltopentaose ⇌ D-Glucose + Maltohexaose | cytosol | 2.4.1.25, 3.2.1.20, 4.2.1.131, 2.4.1.8 | bin21_SPAdes_re-assembly_contigs.fa_assembly.RAST.CDS.80_mRNA and bin21_SPAdes_re-assembly_contigs.fa_assembly.RAST.CDS.80 | -
Amylomaltase (maltotriose) | Maltose + Amylotriose ⇌ D-Glucose + Maltotetraose | cytosol | 2.4.1.25, 3.2.1.20, 4.2.1.131, 2.4.1.8 | bin21_SPAdes_re-assembly_contigs.fa_assembly.RAST.CDS.80_mRNA and bin21_SPAdes_re-assembly_contigs.fa_assembly.RAST.CDS.80 | -
Maltodextrin glucosidase (maltotriose) | H2O + Amylotriose ⇌ D-Glucose + Maltose | cytosol | 3.2.1.20, 2.4.1.8 | bin21_SPAdes_re-assembly_contigs.fa_assembly.RAST.CDS.156_mRNA and bin21_SPAdes_re-assembly_contigs.fa_assembly.RAST.CDS.156 | -
cellobiose:phosphate alpha-D-glucosyltransferase | Phosphate + CELB ⇌ D-Glucose + Glucose-1-phosphate | cytosol | 2.4.1.20 | bin21_SPAdes_re-assembly_contigs.fa_assembly.RAST.CDS.1492_mRNA and bin21_SPAdes_re-assembly_contigs.fa_assembly.RAST.CDS.1492 | -
ATP:alpha-D-glucose-1-phosphate adenylyltransferase | ATP + Glucose-1-phosphate → PPi + ADPglucose | cytosol | 2.7.7.27 | bin21_SPAdes_re-assembly_contigs.fa_assembly.RAST.CDS.352_mRNA and bin21_SPAdes_re-assembly_contigs.fa_assembly.RAST.CDS.352 | -
maltose glucohydrolase | H2O + Maltose → 2 D-Glucose | cytosol | 3.2.1.20 | bin21_SPAdes_re-assembly_contigs.fa_assembly.RAST.CDS.156_mRNA and bin21_SPAdes_re-assembly_contigs.fa_assembly.RAST.CDS.156 | -
Maltose alpha-D-glucosylmutase | Maltose ⇌ TRHL | cytosol | 5.4.99.16 | bin21_SPAdes_re-assembly_contigs.fa_assembly.RAST.CDS.2067 and bin21_SPAdes_re-assembly_contigs.fa_assembly.RAST.CDS.2067_mRNA | -
beta-D-Glucose 1-phosphate 1,6-phosphomutase | beta-D-Glucose 1-phosphate ⇌ beta-D-Glucose 6-phosphate | cytosol | 5.4.2.6 | bin21_SPAdes_re-assembly_contigs.fa_assembly.RAST.CDS.1366 and bin21_SPAdes_re-assembly_contigs.fa_assembly.RAST.CDS.1797_mRNA and bin21_SPAdes_re-assembly_contigs.fa_assembly.RAST.CDS.1366_mRNA and bin21_SPAdes_re-assembly_contigs.fa_assembly.RAST.CDS.1797 | -
UDP-D-glucuronate carboxy-lyase (UDP-D-xylose-forming) | H+ + UDPglucuronate → CO2 + UDP-xylose | cytosol | 4.1.1.35 | bin21_SPAdes_re-assembly_contigs.fa_assembly.RAST.CDS.1283_mRNA and bin21_SPAdes_re-assembly_contigs.fa_assembly.RAST.CDS.1283 | -
cellobiose glucohydrolase | H2O + CELB → 2 D-Glucose | cytosol | 3.2.1.74, 3.2.1.21 | bin21_SPAdes_re-assembly_contigs.fa_assembly.RAST.CDS.457_mRNA and bin21_SPAdes_re-assembly_contigs.fa_assembly.RAST.CDS.457 and bin21_SPAdes_re-assembly_contigs.fa_assembly.RAST.CDS.1490_mRNA and bin21_SPAdes_re-assembly_contigs.fa_assembly.RAST.CDS.1488 and bin21_SPAdes_re-assembly_contigs.fa_assembly.RAST.CDS.1490 | -